Transport in an organism or community that the file does not name (part 15 of 31)
Subsystem of carveme_com (YunliEricHsieh/IMIC), a genome-scale metabolic model of an organism or community that the file does not name. It holds 6352 reactions and 5093 genes.
The model file names no subsystems; reactions are grouped by the subsystem or pathway that their identifiers have in BiGG, VMH, KEGG or MetaCyc, so a group may be only a fragment of its pathway.

2841. MNXR188886_e12
   H+ [extracellular space] + Sucrose [extracellular space] -> MNXM1 [cytosol_12] + MNXM1104180 [cytosol_12]
   Genes: HLV32_RS01310 or HLV32_RS07300

2842. MNXR104780_e12
   Tetrathionate [extracellular space] + MNXM558 [cytosol_12] -> 2 H+ [extracellular space] + 2 Thiosulfate [extracellular space] + MNXM2178 [cytosol_12]
   Genes: HLV32_RS05150

2843. MNXR104818_e12
   H+ [extracellular space] + MNXM420 [extracellular space] -> MNXM1 [cytosol_12] + MNXM420 [cytosol_12]

2844. MNXR104819_e12
   Sodium [extracellular space] + MNXM420 [extracellular space] -> MNXM27 [cytosol_12] + MNXM420 [cytosol_12]
   Genes: HLV32_RS04060 or HLV32_RS10855

2845. MNXR188992_e12
   H+ [extracellular space] + Uridine [extracellular space] -> MNXM1 [cytosol_12] + MNXM1103104 [cytosol_12]
   Genes: HLV32_RS00160

2846. MNXR146809_e12
   MNXM617 [extracellular space] -> MNXM617 [cytosol_12]

2847. MNXR102849_e12
   Sodium [extracellular space] + Phosphate [extracellular space] -> MNXM9 [cytosol_12] + MNXM27 [cytosol_12]

2848. MNXR98641_e12_r
   H2O [cytosol_12] -> H2O [extracellular space]
   Genes: HLV32_RS12095

2849. export_MNXM26_12
   MNXM26 [cytosol_12] -> Acetate [extracellular space]

2850. export_MNXM962_12
   MNXM962 [cytosol_12] -> MNXM962 [extracellular space]

2851. MNXR94752_e7
   2-Acyl-sn-glycero-3-phosphoethanolamine (n-C14:1) [extracellular space] -> MNXM3447 [cytosol_7]

2852. MNXR94754_e7
   2-Acyl-sn-glycero-3-phosphoethanolamine (n-C16:1) [extracellular space] -> MNXM3448 [cytosol_7]

2853. MNXR94765_e7
   MNXM34739 [extracellular space] -> MNXM34739 [cytosol_7]

2854. MNXR94767_e7
   MNXM34740 [extracellular space] -> MNXM34740 [cytosol_7]

2855. MNXR94769_e7
   MNXM729358 [extracellular space] -> MNXM729358 [cytosol_7]
   Genes: HLX49_RS03185

2856. MNXR94770_e7
   MNXM3455 [extracellular space] -> MNXM3455 [cytosol_7]

2857. MNXR94860_e7
   H+ [extracellular space] + MNXM2182 [extracellular space] -> MNXM1 [cytosol_7] + MNXM2182 [cytosol_7]

2858. MNXR94969_e7
   H+ [extracellular space] + MNXM716 [extracellular space] -> MNXM1 [cytosol_7] + MNXM716 [cytosol_7]
   Genes: HLX49_RS12470

2859. MNXR191809_e7
   L-alanine-D-glutamate-meso-2,6-diaminoheptanedioate [extracellular space] + H2O [cytosol_7] + MNXM3 [cytosol_7] -> MNXM1 [cytosol_7] + MNXM9 [cytosol_7] + MNXM40333 [cytosol_7] + MNXM1107671 [cytosol_7]
   Genes: HLX49_RS16110

2860. MNXR190464_e7
   H+ [extracellular space] + MNXM1102189 [extracellular space] -> MNXM1 [cytosol_7] + MNXM1102189 [cytosol_7]

2861. MNXR154001_e7
   H+ [extracellular space] + 4-aminobenzoyl-glutamate [extracellular space] -> MNXM1 [cytosol_7] + MNXM1091950 [cytosol_7]
   Genes: HLX49_RS01060 or HLX49_RS03645 or (HLX49_RS00315 and HLX49_RS16075)

2862. MNXR95050_e7
   L-alanine-D-glutamate-meso-2,6-diaminoheptanedioate-D-alanine [extracellular space] + H2O [cytosol_7] + MNXM3 [cytosol_7] -> MNXM1 [cytosol_7] + MNXM9 [cytosol_7] + MNXM40333 [cytosol_7] + MNXM59271 [cytosol_7]
   Genes: HLX49_RS07470

2863. MNXR154072_e7
   MNXM722719 [extracellular space] + H2O [cytosol_7] + MNXM3 [cytosol_7] -> MNXM1 [cytosol_7] + MNXM9 [cytosol_7] + MNXM40333 [cytosol_7] + MNXM722719 [cytosol_7]
   Genes: HLX49_RS15485

2864. MNXR154179_e7
   H+ [extracellular space] + 4-aminobenzoate-glutamate [extracellular space] -> MNXM1 [cytosol_7] + MNXM1092497 [cytosol_7]
   Genes: HLX49_RS00580 or HLX49_RS03045 or HLX49_RS09485 or HLX49_RS10375 or HLX49_RS13080

2865. MNXR154366_e7
   Sodium [extracellular space] + MNXM1092518 [extracellular space] -> MNXM1092518 [cytosol_7] + MNXM27 [cytosol_7]
   Genes: HLX49_RS05950

2866. MNXR95381_e7
   MNXM1092518 [extracellular space] -> MNXM1092518 [cytosol_7]

2867. MNXR190595_e7
   H+ [extracellular space] + MNXM1105760 [extracellular space] -> MNXM1 [cytosol_7] + MNXM1105760 [cytosol_7]
   Genes: HLX49_RS02420

2868. MNXR95498_e7
   MNXM1692 [extracellular space] + H2O [cytosol_7] + MNXM3 [cytosol_7] -> MNXM1 [cytosol_7] + MNXM9 [cytosol_7] + MNXM40333 [cytosol_7] + MNXM1692 [cytosol_7]
   Genes: HLX49_RS05960

2869. MNXR95545_e7
   H+ [extracellular space] + N-Acetyl-D-glucosamine(anhydrous)N-Acetylmuramyl-tripeptide [extracellular space] -> MNXM1 [cytosol_7] + MNXM63489 [cytosol_7]
   Genes: HLX49_RS06425

2870. MNXR190642_e7
   D-Alanyl-D-alanine [extracellular space] + H2O [cytosol_7] + MNXM3 [cytosol_7] -> MNXM1 [cytosol_7] + MNXM9 [cytosol_7] + MNXM40333 [cytosol_7] + MNXM1104679 [cytosol_7]
   Genes: (HLX49_RS00320 and HLX49_RS01070 and HLX49_RS14705) or (HLX49_RS00320 and HLX49_RS01080 and HLX49_RS01070 and HLX49_RS14705)

2871. MNXR154531_e7
   Ala-Gln [extracellular space] + H2O [cytosol_7] + MNXM3 [cytosol_7] -> MNXM1 [cytosol_7] + MNXM9 [cytosol_7] + MNXM40333 [cytosol_7] + MNXM1092537 [cytosol_7]
   Genes: HLX49_RS02825

2872. MNXR174968_e7
   L-alanine-L-glutamate [extracellular space] + H2O [cytosol_7] + MNXM3 [cytosol_7] -> MNXM1 [cytosol_7] + MNXM9 [cytosol_7] + MNXM40333 [cytosol_7] + MNXM4026 [cytosol_7]
   Genes: HLX49_RS04045 or HLX49_RS12840

2873. MNXR154534_e7
   L-alanylglycine [extracellular space] + H2O [cytosol_7] + MNXM3 [cytosol_7] -> MNXM1 [cytosol_7] + MNXM9 [cytosol_7] + MNXM40333 [cytosol_7] + MNXM1092540 [cytosol_7]
   Genes: HLX49_RS07120

2874. MNXR154537_e7
   L alaninylhistidine [extracellular space] + H2O [cytosol_7] + MNXM3 [cytosol_7] -> MNXM1 [cytosol_7] + MNXM9 [cytosol_7] + MNXM40333 [cytosol_7] + MNXM1092541 [cytosol_7]
   Genes: HLX49_RS10355

2875. MNXR154539_e7
   Ala-His [extracellular space] + H2O [cytosol_7] + MNXM3 [cytosol_7] -> MNXM1 [cytosol_7] + MNXM9 [cytosol_7] + MNXM40333 [cytosol_7] + MNXM1092538 [cytosol_7]
   Genes: (HLX49_RS00320 and HLX49_RS01070 and HLX49_RS14705) or (HLX49_RS00320 and HLX49_RS01080 and HLX49_RS01070 and HLX49_RS14705)

2876. MNXR154540_e7
   L alaninylleucine [extracellular space] + H2O [cytosol_7] + MNXM3 [cytosol_7] -> MNXM1 [cytosol_7] + MNXM9 [cytosol_7] + MNXM40333 [cytosol_7] + MNXM1092542 [cytosol_7]
   Genes: HLX49_RS02825

2877. MNXR154541_e7
   Ala-Leu [extracellular space] + H2O [cytosol_7] + MNXM3 [cytosol_7] -> MNXM1 [cytosol_7] + MNXM9 [cytosol_7] + MNXM40333 [cytosol_7] + MNXM1092539 [cytosol_7]
   Genes: (HLX49_RS00320 and HLX49_RS01070 and HLX49_RS14705) or (HLX49_RS00320 and HLX49_RS01080 and HLX49_RS01070 and HLX49_RS14705)

2878. MNXR154545_e7
   L alaninylthreonine [extracellular space] + H2O [cytosol_7] + MNXM3 [cytosol_7] -> MNXM1 [cytosol_7] + MNXM9 [cytosol_7] + MNXM40333 [cytosol_7] + MNXM1092543 [cytosol_7]
   Genes: HLX49_RS06735 or HLX49_RS07480 or HLX49_RS10085 or HLX49_RS12950 or HLX49_RS12975 or HLX49_RS13170

2879. MNXR154547_e7
   Ala-L-Thr-L [extracellular space] + H2O [cytosol_7] + MNXM3 [cytosol_7] -> MNXM1 [cytosol_7] + MNXM9 [cytosol_7] + MNXM40333 [cytosol_7] + MNXM1092536 [cytosol_7]
   Genes: HLX49_RS01135

2880. MNXR154548_e7
   L alaninyltryptophan [extracellular space] + H2O [cytosol_7] + MNXM3 [cytosol_7] -> MNXM1 [cytosol_7] + MNXM9 [cytosol_7] + MNXM40333 [cytosol_7] + MNXM1092544 [cytosol_7]
   Genes: HLX49_RS10085 or HLX49_RS13170

2881. MNXR96065_e7
   L-Asparagine [extracellular space] + H2O [cytosol_7] + MNXM3 [cytosol_7] -> MNXM1 [cytosol_7] + MNXM9 [cytosol_7] + MNXM40333 [cytosol_7] + MNXM1107821 [cytosol_7]
   Genes: HLX49_RS02860

2882. MNXR154842_e7
   H2O [cytosol_7] + MNXM3 [cytosol_7] + MNXM1092591 [extracellular space] -> MNXM1 [cytosol_7] + MNXM9 [cytosol_7] + MNXM40333 [cytosol_7] + MNXM1092591 [cytosol_7]
   Genes: HLX49_RS12535

2883. MNXR154844_e7
   H2O [cytosol_7] + MNXM3 [cytosol_7] + MNXM1092592 [extracellular space] -> MNXM1 [cytosol_7] + MNXM9 [cytosol_7] + MNXM40333 [cytosol_7] + MNXM1092592 [cytosol_7]
   Genes: HLX49_RS12535

2884. MNXR154847_e7
   H2O [cytosol_7] + MNXM3 [cytosol_7] + MNXM1092593 [extracellular space] -> MNXM1 [cytosol_7] + MNXM9 [cytosol_7] + MNXM40333 [cytosol_7] + MNXM1092593 [cytosol_7]
   Genes: HLX49_RS07475

2885. MNXR154849_e7
   H2O [cytosol_7] + MNXM3 [cytosol_7] + MNXM1092594 [extracellular space] -> MNXM1 [cytosol_7] + MNXM9 [cytosol_7] + MNXM40333 [cytosol_7] + MNXM1092594 [cytosol_7]
   Genes: HLX49_RS04360 or HLX49_RS12500

2886. MNXR96212_e7
   H+ [extracellular space] + Beta-Alanine [extracellular space] -> MNXM1 [cytosol_7] + MNXM144 [cytosol_7]
   Genes: HLX49_RS07470

2887. MNXR154913_e7
   H2O [cytosol_7] + MNXM3 [cytosol_7] + MNXM1092595 [extracellular space] -> MNXM1 [cytosol_7] + MNXM9 [cytosol_7] + MNXM40333 [cytosol_7] + MNXM1092595 [cytosol_7]
   Genes: HLX49_RS11035

2888. MNXR153115_e7
   MNXM730562 [extracellular space] + H2O [cytosol_7] + MNXM3 [cytosol_7] -> MNXM1 [cytosol_7] + MNXM9 [cytosol_7] + MNXM40333 [cytosol_7] + MNXM730562 [cytosol_7]
   Genes: HLX49_RS01705

2889. MNXR155042_e7
   L-Carnosine [extracellular space] + H2O [cytosol_7] + MNXM3 [cytosol_7] -> MNXM1 [cytosol_7] + MNXM9 [cytosol_7] + MNXM40333 [cytosol_7] + MNXM726951 [cytosol_7]
   Genes: HLX49_RS12105

2890. MNXR96656_e7
   Cys Gly [extracellular space] + H2O [cytosol_7] + MNXM3 [cytosol_7] -> MNXM1 [cytosol_7] + MNXM9 [cytosol_7] + MNXM40333 [cytosol_7] + MNXM683 [cytosol_7]
   Genes: HLX49_RS12530

2891. MNXR96706_e7
   MNXM1547 [extracellular space] + H2O [cytosol_7] + MNXM3 [cytosol_7] -> MNXM1 [cytosol_7] + MNXM9 [cytosol_7] + MNXM40333 [cytosol_7] + MNXM1547 [cytosol_7]
   Genes: HLX49_RS08850

2892. MNXR96810_e7
   CO2 [extracellular space] -> MNXM13 [cytosol_7]
   Genes: HLX49_RS03320

2893. MNXR96810_e7_r
   MNXM13 [cytosol_7] -> CO2 [extracellular space]
   Genes: HLX49_RS01375

2894. export_MNXM13_7
   MNXM13 [cytosol_7] -> CO2 [extracellular space]

2895. MNXR96929_e7
   H+ [extracellular space] + MNXM761 [extracellular space] -> MNXM1 [cytosol_7] + MNXM761 [cytosol_7]
   Genes: HLX49_RS10790

2896. MNXR155407_e7
   H+ [extracellular space] + Hydrogen cyanide [extracellular space] -> MNXM1 [cytosol_7] + MNXM727657 [cytosol_7]
   Genes: HLX49_RS00535

2897. MNXR190866_e7
   H+ [extracellular space] + MNXM1104207 [extracellular space] -> MNXM1 [cytosol_7] + MNXM1104207 [cytosol_7]
   Genes: HLX49_RS01975

2898. MNXR190868_e7
   Sodium [extracellular space] + MNXM1104207 [extracellular space] -> MNXM1104207 [cytosol_7] + MNXM27 [cytosol_7]
   Genes: HLX49_RS01740 or HLX49_RS01975 or HLX49_RS01970

2899. MNXR97080_e7
   H+ [extracellular space] + MNXM625 [extracellular space] -> MNXM1 [cytosol_7] + MNXM625 [cytosol_7]
   Genes: HLX49_RS12370

2900. MNXR97135_e7
   H+ [extracellular space] + D-Alanine [extracellular space] -> MNXM1 [cytosol_7] + MNXM1105731 [cytosol_7]
   Genes: HLX49_RS05345

2901. MNXR97209_e7
   H+ [extracellular space] + MNXM704 [extracellular space] -> MNXM1 [cytosol_7] + MNXM704 [cytosol_7]
   Genes: HLX49_RS07160

2902. MNXR97210_e7
   H+ [extracellular space] + Dodecanoate (n-C12:0) [extracellular space] -> MNXM1 [cytosol_7] + MNXM402 [cytosol_7]
   Genes: HLX49_RS05455 or HLX49_RS08855 or HLX49_RS12040 or HLX49_RS12320 or HLX49_RS15320

2903. MNXR153320_e7
   H+ [extracellular space] + MNXM737241 [extracellular space] -> MNXM1 [cytosol_7] + MNXM737241 [cytosol_7]
   Genes: HLX49_RS00185

2904. MNXR97325_e7
   H+ [extracellular space] + MNXM647 [extracellular space] -> MNXM1 [cytosol_7] + MNXM647 [cytosol_7]
   Genes: HLX49_RS14465

2905. MNXR97465_e7
   H+ [extracellular space] + MNXM935 [extracellular space] -> MNXM1 [cytosol_7] + MNXM935 [cytosol_7]
   Genes: HLX49_RS02825 or (HLX49_RS16060 and HLX49_RS16055 and HLX49_RS16050 and HLX49_RS16065)

2906. MNXR97467_e7
   Ala L asp L [extracellular space] + H2O [cytosol_7] + MNXM3 [cytosol_7] -> MNXM1 [cytosol_7] + MNXM9 [cytosol_7] + MNXM40333 [cytosol_7] + MNXM40494 [cytosol_7]
   Genes: HLX49_RS02825 or (HLX49_RS16060 and HLX49_RS16055 and HLX49_RS16050 and HLX49_RS16065)

2907. MNXR97468_e7
   Gly glu L C7H11N2O5 [extracellular space] + H2O [cytosol_7] + MNXM3 [cytosol_7] -> MNXM1 [cytosol_7] + MNXM9 [cytosol_7] + MNXM40333 [cytosol_7] + MNXM8667 [cytosol_7]

2908. MNXR97470_e7
   Met L ala L C8H16N2O3S [extracellular space] + H2O [cytosol_7] + MNXM3 [cytosol_7] -> MNXM1 [cytosol_7] + MNXM9 [cytosol_7] + MNXM40333 [cytosol_7] + MNXM8868 [cytosol_7]
   Genes: HLX49_RS16350

2909. MNXR152138_e7
   Gly asp L C6H9N2O5 [extracellular space] + H2O [cytosol_7] + MNXM3 [cytosol_7] -> MNXM1 [cytosol_7] + MNXM9 [cytosol_7] + MNXM40333 [cytosol_7] + MNXM731368 [cytosol_7]

2910. MNXR97472_e7
   Gly pro L C7H12N2O3 [extracellular space] + H2O [cytosol_7] + MNXM3 [cytosol_7] -> MNXM1 [cytosol_7] + MNXM9 [cytosol_7] + MNXM40333 [cytosol_7] + MNXM8670 [cytosol_7]
   Genes: HLX49_RS01385

2911. MNXR97474_e7
   Ala L glu L C8H13N2O5 [extracellular space] + H2O [cytosol_7] + MNXM3 [cytosol_7] -> MNXM1 [cytosol_7] + MNXM9 [cytosol_7] + MNXM40333 [cytosol_7] + MNXM8263 [cytosol_7]
   Genes: HLX49_RS01320 or HLX49_RS15275 or HLX49_RS16410

2912. MNXR97479_e7
   Gly asn L C6H11N3O4 [extracellular space] + H2O [cytosol_7] + MNXM3 [cytosol_7] -> MNXM1 [cytosol_7] + MNXM9 [cytosol_7] + MNXM40333 [cytosol_7] + MNXM8664 [cytosol_7]
   Genes: HLX49_RS01320 or HLX49_RS13425 or HLX49_RS16410

2913. MNXR153396_e7
   Deoxyribose [extracellular space] + H2O [cytosol_7] + MNXM3 [cytosol_7] -> MNXM1 [cytosol_7] + MNXM9 [cytosol_7] + MNXM40333 [cytosol_7] + MNXM731178 [cytosol_7]
   Genes: HLX49_RS01180

2914. MNXR142736_e7
   MNXM736134 [cytosol_7] -> 5'-deoxyribose [extracellular space]
   Genes: HLX49_RS07160 or HLX49_RS10545

2915. MNXR97820_e7
   H+ [extracellular space] + MNXM492 [extracellular space] -> MNXM1 [cytosol_7] + MNXM492 [cytosol_7]
   Genes: HLX49_RS07305

2916. MNXR97838_e7
   H+ [extracellular space] + D-Lactate [extracellular space] -> MNXM1 [cytosol_7] + MNXM731834 [cytosol_7]

2917. MNXR190998_e7
   H+ [extracellular space] + MNXM1043 [extracellular space] + MNXM727276 [cytosol_7] + MNXM3 [cytosol_7] -> MNXM1 [cytosol_7] + MNXM11 [cytosol_7] + MNXM728294 [cytosol_7] + MNXM1092836 [cytosol_7]
   Genes: HLX49_RS10385

2918. MNXR191002_e7
   H+ [extracellular space] + Dodecanoate (n-C12:0) [extracellular space] + MNXM727276 [cytosol_7] + MNXM3 [cytosol_7] -> MNXM1 [cytosol_7] + MNXM11 [cytosol_7] + MNXM728294 [cytosol_7] + MNXM1104435 [cytosol_7]
   Genes: HLX49_RS07370 or HLX49_RS07620 or HLX49_RS08420

2919. MNXR191006_e7
   H+ [extracellular space] + MNXM314 [extracellular space] + MNXM727276 [cytosol_7] + MNXM3 [cytosol_7] -> MNXM1 [cytosol_7] + MNXM11 [cytosol_7] + MNXM728294 [cytosol_7] + MNXM1104283 [cytosol_7]
   Genes: HLX49_RS10385

2920. MNXR99149_e7
   H+ [extracellular space] + Tetradecenoate (n-C14:1) [extracellular space] + MNXM727276 [cytosol_7] + MNXM3 [cytosol_7] -> MNXM1 [cytosol_7] + MNXM11 [cytosol_7] + MNXM728294 [cytosol_7] + MNXM2290 [cytosol_7]
   Genes: HLX49_RS07370 or HLX49_RS07620 or HLX49_RS08420

2921. MNXR191010_e7
   H+ [extracellular space] + MNXM108 [extracellular space] + MNXM727276 [cytosol_7] + MNXM3 [cytosol_7] -> MNXM1 [cytosol_7] + MNXM11 [cytosol_7] + MNXM728294 [cytosol_7] + MNXM1106160 [cytosol_7]
   Genes: HLX49_RS10385

2922. MNXR191014_e7
   H+ [extracellular space] + Hexadecenoate (n-C16:1) [extracellular space] + MNXM727276 [cytosol_7] + MNXM3 [cytosol_7] -> MNXM1 [cytosol_7] + MNXM11 [cytosol_7] + MNXM728294 [cytosol_7] + MNXM1106135 [cytosol_7]
   Genes: HLX49_RS13910 and HLX49_RS14980

2923. MNXR191018_e7
   H+ [extracellular space] + MNXM236 [extracellular space] + MNXM727276 [cytosol_7] + MNXM3 [cytosol_7] -> MNXM1 [cytosol_7] + MNXM11 [cytosol_7] + MNXM728294 [cytosol_7] + MNXM1104352 [cytosol_7]
   Genes: HLX49_RS08400 or HLX49_RS08405

2924. MNXR99204_e7
   H+ [extracellular space] + MNXM1653 [extracellular space] + MNXM727276 [cytosol_7] + MNXM3 [cytosol_7] -> MNXM1 [cytosol_7] + MNXM11 [cytosol_7] + MNXM728294 [cytosol_7] + MNXM1103616 [cytosol_7]
   Genes: HLX49_RS10365

2925. MNXR191039_e7
   H+ [extracellular space] + MNXM750 [extracellular space] + MNXM727276 [cytosol_7] + MNXM3 [cytosol_7] -> MNXM1 [cytosol_7] + MNXM11 [cytosol_7] + MNXM728294 [cytosol_7] + MNXM1093479 [cytosol_7]
   Genes: HLX49_RS10365

2926. MNXR157424_e7
   H2O [cytosol_7] + MNXM3 [cytosol_7] + MNXM1092967 [cytosol_7] -> MNXM1092967 [extracellular space] + MNXM1 [cytosol_7] + MNXM9 [cytosol_7] + MNXM40333 [cytosol_7]

2927. MNXR99546_e7
   MNXM730707 [extracellular space] + H2O [cytosol_7] + MNXM3 [cytosol_7] -> MNXM1 [cytosol_7] + MNXM9 [cytosol_7] + MNXM40333 [cytosol_7] + MNXM730707 [cytosol_7]
   Genes: HLX49_RS00840

2928. MNXR151367_e7
   H+ [extracellular space] + MNXM883 [cytosol_7] -> Enterochelin [extracellular space] + MNXM1 [cytosol_7]

2929. MNXR99620_e7
   MNXM39 [cytosol_7] -> Formate [extracellular space]
   Genes: HLX49_RS01530

2930. MNXR99873_e7
   MNXM367 [extracellular space] + H2O [cytosol_7] + MNXM3 [cytosol_7] -> MNXM1 [cytosol_7] + MNXM9 [cytosol_7] + MNXM40333 [cytosol_7] + MNXM367 [cytosol_7]
   Genes: HLX49_RS14005

2931. MNXR153695_e7
   Sn-Glycero-3-phosphoethanolamine [extracellular space] + H2O [cytosol_7] + MNXM3 [cytosol_7] -> MNXM1 [cytosol_7] + MNXM9 [cytosol_7] + MNXM40333 [cytosol_7] + MNXM1106082 [cytosol_7]
   Genes: HLX49_RS00175

2932. MNXR99885_e7
   MNXM1106891 [extracellular space] + H2O [cytosol_7] + MNXM3 [cytosol_7] -> MNXM1 [cytosol_7] + MNXM9 [cytosol_7] + MNXM40333 [cytosol_7] + MNXM1106891 [cytosol_7]
   Genes: HLX49_RS13010

2933. MNXR99887_e7
   MNXM1517 [extracellular space] + H2O [cytosol_7] + MNXM3 [cytosol_7] -> MNXM1 [cytosol_7] + MNXM9 [cytosol_7] + MNXM40333 [cytosol_7] + MNXM1517 [cytosol_7]
   Genes: HLX49_RS04475

2934. MNXR153699_e7
   MNXM741693 [extracellular space] + H2O [cytosol_7] + MNXM3 [cytosol_7] -> MNXM1 [cytosol_7] + MNXM9 [cytosol_7] + MNXM40333 [cytosol_7] + MNXM741693 [cytosol_7]
   Genes: HLX49_RS06910

2935. MNXR178648_e7
   H+ [extracellular space] + MNXM112 [extracellular space] -> MNXM1 [cytosol_7] + MNXM112 [cytosol_7]
   Genes: HLX49_RS06195 or HLX49_RS12975 or HLX49_RS14525 or HLX49_RS15345 or HLX49_RS16110

2936. MNXR157750_e7
   H+ [extracellular space] + MNXM1105027 [extracellular space] -> MNXM1 [cytosol_7] + MNXM1105027 [cytosol_7]
   Genes: HLX49_RS05930 or HLX49_RS06085 or HLX49_RS08270 or HLX49_RS12760 or (HLX49_RS02230 and HLX49_RS02225)

2937. MNXR188127_e7
   H+ [extracellular space] + D-Glucuronate [extracellular space] -> MNXM1 [cytosol_7] + MNXM1105765 [cytosol_7]
   Genes: HLX49_RS00170

2938. MNXR100236_e7
   D-Glucose [extracellular space] + H2O [cytosol_7] + MNXM3 [cytosol_7] -> MNXM1 [cytosol_7] + MNXM9 [cytosol_7] + MNXM40333 [cytosol_7] + MNXM1137670 [cytosol_7]
   Genes: HLX49_RS09430

2939. MNXR100258_e7
   L-Glutamine [extracellular space] + H2O [cytosol_7] + MNXM3 [cytosol_7] -> MNXM1 [cytosol_7] + MNXM9 [cytosol_7] + MNXM40333 [cytosol_7] + MNXM37 [cytosol_7]
   Genes: HLX49_RS07470

2940. MNXR100320_e7
   Glycerol 3-phosphate [extracellular space] + H2O [cytosol_7] + MNXM3 [cytosol_7] -> MNXM1 [cytosol_7] + MNXM9 [cytosol_7] + MNXM40333 [cytosol_7] + MNXM66 [cytosol_7]
   Genes: HLX49_RS06180 or HLX49_RS06175

2941. MNXR157862_e7
   Gly-Cys [extracellular space] + H2O [cytosol_7] + MNXM3 [cytosol_7] -> MNXM9 [cytosol_7] + MNXM40333 [cytosol_7] + MNXM1093058 [cytosol_7]
   Genes: HLX49_RS02825

2942. MNXR157864_e7
   L glycinylglutamine [extracellular space] + H2O [cytosol_7] + MNXM3 [cytosol_7] -> MNXM1 [cytosol_7] + MNXM9 [cytosol_7] + MNXM40333 [cytosol_7] + MNXM1093067 [cytosol_7]
   Genes: HLX49_RS00360

2943. MNXR157865_e7
   Gly-Gln [extracellular space] + H2O [cytosol_7] + MNXM3 [cytosol_7] -> MNXM1 [cytosol_7] + MNXM9 [cytosol_7] + MNXM40333 [cytosol_7] + MNXM1093059 [cytosol_7]
   Genes: HLX49_RS05375

2944. MNXR157866_e7
   L glycinylglutamate [extracellular space] + H2O [cytosol_7] + MNXM3 [cytosol_7] -> MNXM1 [cytosol_7] + MNXM9 [cytosol_7] + MNXM40333 [cytosol_7] + MNXM1093068 [cytosol_7]
   Genes: HLX49_RS02825

2945. MNXR157867_e7
   Glycine-glycine-glutamine tripeptide [extracellular space] + H2O [cytosol_7] + MNXM3 [cytosol_7] -> MNXM1 [cytosol_7] + MNXM9 [cytosol_7] + MNXM40333 [cytosol_7] + MNXM1093069 [cytosol_7]
   Genes: HLX49_RS02825

2946. MNXR174970_e7
   Glycylglycine [extracellular space] + H2O [cytosol_7] + MNXM3 [cytosol_7] -> MNXM1 [cytosol_7] + MNXM9 [cytosol_7] + MNXM40333 [cytosol_7] + MNXM727715 [cytosol_7]
   Genes: HLX49_RS12370

2947. MNXR157873_e7
   Gly-Leu [extracellular space] + H2O [cytosol_7] + MNXM3 [cytosol_7] -> MNXM9 [cytosol_7] + MNXM40333 [cytosol_7] + MNXM1093060 [cytosol_7]
   Genes: HLX49_RS00065

2948. MNXR157878_e7
   L Glycinylmethionine [extracellular space] + H2O [cytosol_7] + MNXM3 [cytosol_7] -> MNXM1 [cytosol_7] + MNXM9 [cytosol_7] + MNXM40333 [cytosol_7] + MNXM1093070 [cytosol_7]
   Genes: (HLX49_RS00320 and HLX49_RS01070 and HLX49_RS14705) or (HLX49_RS00320 and HLX49_RS01080 and HLX49_RS01070 and HLX49_RS14705)

2949. MNXR157879_e7
   Gly-Met [extracellular space] + H2O [cytosol_7] + MNXM3 [cytosol_7] -> MNXM1 [cytosol_7] + MNXM9 [cytosol_7] + MNXM40333 [cytosol_7] + MNXM1093061 [cytosol_7]
   Genes: HLX49_RS02825

2950. MNXR157882_e7
   Glycylphenylalanine [extracellular space] + H2O [cytosol_7] + MNXM3 [cytosol_7] -> MNXM1 [cytosol_7] + MNXM9 [cytosol_7] + MNXM40333 [cytosol_7] + MNXM739788 [cytosol_7]
   Genes: HLX49_RS08270 or HLX49_RS12760

2951. MNXR157883_e7
   Gly-Phe [extracellular space] + H2O [cytosol_7] + MNXM3 [cytosol_7] -> MNXM9 [cytosol_7] + MNXM40333 [cytosol_7] + MNXM1093062 [cytosol_7]
   Genes: HLX49_RS14625

2952. MNXR157885_e7
   L glycinylserine [extracellular space] + H2O [cytosol_7] + MNXM3 [cytosol_7] -> MNXM1 [cytosol_7] + MNXM9 [cytosol_7] + MNXM40333 [cytosol_7] + MNXM1093071 [cytosol_7]
   Genes: HLX49_RS02355

2953. MNXR157889_e7
   Gly-Tyr [extracellular space] + H2O [cytosol_7] + MNXM3 [cytosol_7] -> MNXM9 [cytosol_7] + MNXM40333 [cytosol_7] + MNXM1093063 [cytosol_7]
   Genes: HLX49_RS00945 or HLX49_RS10540

2954. MNXR157905_e7
   MNXM1106891 [extracellular space] + H2O [cytosol_7] -> MNXM1 [cytosol_7] + MNXM89612 [cytosol_7] + MNXM66 [cytosol_7]
   Genes: HLX49_RS15415

2955. MNXR98641_e7
   H2O [extracellular space] -> H2O [cytosol_7]
   Genes: HLX49_RS09490

2956. MNXR100620_e7
   Hexanesulfonate [extracellular space] + H2O [cytosol_7] + MNXM3 [cytosol_7] -> MNXM1 [cytosol_7] + MNXM9 [cytosol_7] + MNXM40333 [cytosol_7] + MNXM11814 [cytosol_7]
   Genes: (HLX49_RS00320 and HLX49_RS01070 and HLX49_RS14705) or (HLX49_RS00320 and HLX49_RS01080 and HLX49_RS01070 and HLX49_RS14705)

2957. MNXR158201_e7
   L histidinylglycine [extracellular space] + H2O [cytosol_7] + MNXM3 [cytosol_7] -> MNXM1 [cytosol_7] + MNXM9 [cytosol_7] + MNXM40333 [cytosol_7] + MNXM1093180 [cytosol_7]
   Genes: HLX49_RS16930

2958. MNXR158204_e7
   L histidinylhistidine [extracellular space] + H2O [cytosol_7] + MNXM3 [cytosol_7] -> MNXM1 [cytosol_7] + MNXM9 [cytosol_7] + MNXM40333 [cytosol_7] + MNXM1093181 [cytosol_7]
   Genes: HLX49_RS00745

2959. MNXR100644_e7
   L-Histidine [extracellular space] + H2O [cytosol_7] + MNXM3 [cytosol_7] -> MNXM1 [cytosol_7] + MNXM9 [cytosol_7] + MNXM40333 [cytosol_7] + MNXM1107769 [cytosol_7]
   Genes: HLX49_RS14965

2960. MNXR158974_e7
   Sodium [extracellular space] + Isocitrate [extracellular space] -> MNXM27 [cytosol_7] + MNXM89661 [cytosol_7]
   Genes: HLX49_RS14185

2961. MNXR100788_e7
   Isocitrate [extracellular space] -> MNXM89661 [cytosol_7]
   Genes: HLX49_RS13660

2962. MNXR158999_e7
   H+ [extracellular space] + MNXM383 [cytosol_7] -> Indole 3 acetate [extracellular space] + MNXM1 [cytosol_7]
   Genes: HLX49_RS00945 or HLX49_RS10020 or HLX49_RS10540

2963. MNXR188273_e7
   H+ [extracellular space] + MNXM1103335 [extracellular space] -> MNXM1 [cytosol_7] + MNXM1103335 [cytosol_7]
   Genes: HLX49_RS00205

2964. MNXR159169_e7
   Leucylleucine [extracellular space] + H2O [cytosol_7] + MNXM3 [cytosol_7] -> MNXM1 [cytosol_7] + MNXM9 [cytosol_7] + MNXM40333 [cytosol_7] + MNXM729832 [cytosol_7]
   Genes: HLX49_RS07615

2965. MNXR101091_e7
   H+ [extracellular space] + Lipoate [extracellular space] -> MNXM1 [cytosol_7] + MNXM729132 [cytosol_7]

2966. MNXR159494_e7
   Lysine-glutamine-glycine tripeptide [extracellular space] + H2O [cytosol_7] + MNXM3 [cytosol_7] -> MNXM1 [cytosol_7] + MNXM9 [cytosol_7] + MNXM40333 [cytosol_7] + MNXM1093318 [cytosol_7]
   Genes: HLX49_RS00580 or HLX49_RS10375

2967. MNXR145505_e7
   Maltoheptaose [extracellular space] + H2O [cytosol_7] + MNXM3 [cytosol_7] -> MNXM1 [cytosol_7] + MNXM9 [cytosol_7] + MNXM40333 [cytosol_7] + MNXM1104130 [cytosol_7]
   Genes: HLX49_RS15265

2968. MNXR188341_e7
   Maltohexaose [extracellular space] + H2O [cytosol_7] + MNXM3 [cytosol_7] -> MNXM1 [cytosol_7] + MNXM9 [cytosol_7] + MNXM40333 [cytosol_7] + MNXM1093344 [cytosol_7]
   Genes: HLX49_RS10185 or HLX49_RS16275

2969. MNXR188349_e7
   Maltotriose [extracellular space] + H2O [cytosol_7] + MNXM3 [cytosol_7] -> MNXM1 [cytosol_7] + MNXM9 [cytosol_7] + MNXM40333 [cytosol_7] + MNXM1104527 [cytosol_7]
   Genes: HLX49_RS14570

2970. MNXR174892_e7
   Maltose [extracellular space] + H2O [cytosol_7] + MNXM3 [cytosol_7] -> MNXM1 [cytosol_7] + MNXM9 [cytosol_7] + MNXM40333 [cytosol_7] + MNXM1106000 [cytosol_7]
   Genes: HLX49_RS00960

2971. MNXR178938_e7
   H+ [extracellular space] + Maltose [extracellular space] -> MNXM1 [cytosol_7] + MNXM1106000 [cytosol_7]
   Genes: HLX49_RS07460

2972. MNXR188371_e7
   H+ [extracellular space] + D-Mannose [extracellular space] -> MNXM1 [cytosol_7] + MNXM1105842 [cytosol_7]
   Genes: HLX49_RS10790

2973. MNXR188385_e7
   H+ [extracellular space] + MNXM1103964 [cytosol_7] -> Melibiose [extracellular space] + MNXM1 [cytosol_7]
   Genes: none (spontaneous)

2974. MNXR189551_e7
   L-Methionine Sulfoxide [extracellular space] + H2O [cytosol_7] + MNXM3 [cytosol_7] -> MNXM1 [cytosol_7] + MNXM9 [cytosol_7] + MNXM40333 [cytosol_7] + MNXM1106045 [cytosol_7]
   Genes: HLX49_RS02390

2975. MNXR138592_e7
   L-methionine-R-sulfoxide [extracellular space] + H2O [cytosol_7] + MNXM3 [cytosol_7] -> MNXM1 [cytosol_7] + MNXM9 [cytosol_7] + MNXM40333 [cytosol_7] + MNXM2245 [cytosol_7]
   Genes: HLX49_RS08270 or (HLX49_RS06965 and HLX49_RS06970 and HLX49_RS06975)

2976. MNXR101487_e7
   MNXM8825 [extracellular space] + H2O [cytosol_7] + MNXM3 [cytosol_7] -> MNXM1 [cytosol_7] + MNXM9 [cytosol_7] + MNXM40333 [cytosol_7] + MNXM8825 [cytosol_7]
   Genes: HLX49_RS02135

2977. MNXR189550_e7
   MNXM1106044 [extracellular space] + H2O [cytosol_7] + MNXM3 [cytosol_7] -> MNXM1 [cytosol_7] + MNXM9 [cytosol_7] + MNXM40333 [cytosol_7] + MNXM1106044 [cytosol_7]
   Genes: HLX49_RS02135

2978. MNXR143249_e7
   2 MNXM739668 [cytosol_7] -> Two linked disacharide pentapeptide murein units (uncrosslinked, middle of chain) [extracellular space] + 2 MNXM1 [cytosol_7] + 2 MNXM1137672 [cytosol_7]
   Genes: HLX49_RS01530 or HLX49_RS16335

2979. MNXR101741_e7
   Methanesulfonate [extracellular space] + H2O [cytosol_7] + MNXM3 [cytosol_7] -> MNXM1 [cytosol_7] + MNXM9 [cytosol_7] + MNXM40333 [cytosol_7] + MNXM1485 [cytosol_7]
   Genes: HLX49_RS02000

2980. MNXR159762_e7
   Sodium [extracellular space] + H2O [cytosol_7] + MNXM3 [cytosol_7] -> MNXM1 [cytosol_7] + MNXM9 [cytosol_7] + MNXM40333 [cytosol_7] + MNXM27 [cytosol_7]
   Genes: HLX49_RS12960

2981. MNXR178677_e7
   H+ [extracellular space] + Sodium [extracellular space] -> MNXM1 [cytosol_7] + MNXM27 [cytosol_7]
   Genes: HLX49_RS03645 or HLX49_RS10765 or (HLX49_RS08330 and HLX49_RS08350 and HLX49_RS08335 and HLX49_RS08345 and HLX49_RS08355)

2982. MNXR101950_e7
   Ammonium [extracellular space] -> MNXM729302 [cytosol_7]
   Genes: HLX49_RS02890

2983. MNXR101951_e7
   H+ [extracellular space] + MNXM729302 [cytosol_7] -> Ammonium [extracellular space] + MNXM1 [cytosol_7]
   Genes: HLX49_RS16440

2984. MNXR101950_e7_r
   MNXM729302 [cytosol_7] -> Ammonium [extracellular space]
   Genes: HLX49_RS15220

2985. MNXR102090_e7
   O2 [extracellular space] -> MNXM735438 [cytosol_7]

2986. MNXR102090_e7_r
   MNXM735438 [cytosol_7] -> O2 [extracellular space]

2987. MNXR102304_e7
   H2O [cytosol_7] + MNXM3 [cytosol_7] + MNXM90509 [cytosol_7] -> 1,2-didodecanoyl-sn-glycerol 3-phosphate [extracellular space] + MNXM1 [cytosol_7] + MNXM9 [cytosol_7] + MNXM40333 [cytosol_7]
   Genes: HLX49_RS05520 or HLX49_RS10080 or HLX49_RS15045

2988. MNXR102308_e7
   H2O [cytosol_7] + MNXM3 [cytosol_7] + MNXM90510 [cytosol_7] -> 1,2-dihexadec-9-enoyl-sn-glycerol 3-phosphate [extracellular space] + MNXM1 [cytosol_7] + MNXM9 [cytosol_7] + MNXM40333 [cytosol_7]
   Genes: HLX49_RS03175 or HLX49_RS13655 or HLX49_RS15995

2989. MNXR102441_e7
   H2O [cytosol_7] + MNXM3 [cytosol_7] + MNXM733471 [cytosol_7] -> Phosphatidylethanolamine (didodecanoyl, n-C12:0) [extracellular space] + MNXM1 [cytosol_7] + MNXM9 [cytosol_7] + MNXM40333 [cytosol_7]
   Genes: HLX49_RS05295

2990. MNXR102443_e7
   H2O [cytosol_7] + MNXM3 [cytosol_7] + MNXM3693 [cytosol_7] -> Phosphatidylethanolamine (ditetradec-7-enoyl, n-C14:1) [extracellular space] + MNXM1 [cytosol_7] + MNXM9 [cytosol_7] + MNXM40333 [cytosol_7]
   Genes: HLX49_RS05295

2991. MNXR102445_e7
   H2O [cytosol_7] + MNXM3 [cytosol_7] + MNXM739592 [cytosol_7] -> Phosphatidylethanolamine (dihexadec-9enoyl, n-C16:1) [extracellular space] + MNXM1 [cytosol_7] + MNXM9 [cytosol_7] + MNXM40333 [cytosol_7]
   Genes: HLX49_RS05550 or HLX49_RS05775

2992. MNXR102516_e7
   H2O [cytosol_7] + MNXM3 [cytosol_7] + MNXM1771 [cytosol_7] -> Phosphatidylglycerol (didodecanoyl, n-C12:0) [extracellular space] + MNXM1 [cytosol_7] + MNXM9 [cytosol_7] + MNXM40333 [cytosol_7]
   Genes: HLX49_RS00900

2993. MNXR102517_e7
   H2O [cytosol_7] + MNXM3 [cytosol_7] + MNXM737417 [cytosol_7] -> Phosphatidylglycerol (ditetradecanoyl, n-C14:0) [extracellular space] + MNXM1 [cytosol_7] + MNXM9 [cytosol_7] + MNXM40333 [cytosol_7]
   Genes: HLX49_RS06910

2994. MNXR145954_e7
   H2O [cytosol_7] + MNXM3 [cytosol_7] + MNXM734041 [cytosol_7] -> Phosphatidylglycerol (dihexadecanoyl, n-C16:0) [extracellular space] + MNXM1 [cytosol_7] + MNXM9 [cytosol_7] + MNXM40333 [cytosol_7]
   Genes: HLX49_RS06910

2995. MNXR145958_e7
   H2O [cytosol_7] + MNXM3 [cytosol_7] + MNXM737492 [cytosol_7] -> Phosphatidylglycerol (dioctadecanoyl, n-C18:0) [extracellular space] + MNXM1 [cytosol_7] + MNXM9 [cytosol_7] + MNXM40333 [cytosol_7]
   Genes: HLX49_RS14455

2996. MNXR102524_e7
   H2O [cytosol_7] + MNXM3 [cytosol_7] + MNXM731815 [cytosol_7] -> Phosphatidylglycerol (dioctadec-11-enoyl, n-C18:1) [extracellular space] + MNXM1 [cytosol_7] + MNXM9 [cytosol_7] + MNXM40333 [cytosol_7]
   Genes: HLX49_RS10450 or HLX49_RS13010

2997. MNXR102846_e7
   MNXM2555 [extracellular space] -> MNXM2555 [cytosol_7]

2998. MNXR102870_e7
   Phosphate [extracellular space] + H2O [cytosol_7] + MNXM3 [cytosol_7] -> MNXM1 [cytosol_7] + 2 MNXM9 [cytosol_7] + MNXM40333 [cytosol_7]

2999. MNXR103124_e7
   H+ [extracellular space] + MNXM6396 [extracellular space] -> MNXM1 [cytosol_7] + MNXM6396 [cytosol_7]
   Genes: HLX49_RS10700

3000. MNXR146130_e7
   L-Prolinylglycine [extracellular space] + H2O [cytosol_7] + MNXM3 [cytosol_7] -> MNXM1 [cytosol_7] + MNXM9 [cytosol_7] + MNXM40333 [cytosol_7] + MNXM739962 [cytosol_7]
   Genes: HLX49_RS04650

3001. MNXR162342_e7
   Proline-histidine-glutamine tripeptide [extracellular space] + H2O [cytosol_7] + MNXM3 [cytosol_7] -> MNXM1 [cytosol_7] + MNXM9 [cytosol_7] + MNXM40333 [cytosol_7] + MNXM1094047 [cytosol_7]
   Genes: HLX49_RS01435

3002. MNXR103417_e7
   Raffinose [extracellular space] + H2O [cytosol_7] + MNXM3 [cytosol_7] -> MNXM1 [cytosol_7] + MNXM9 [cytosol_7] + MNXM40333 [cytosol_7] + MNXM1108339 [cytosol_7]
   Genes: HLX49_RS03375

3003. MNXR104030_e7
   H+ [extracellular space] + Riboflavin C17H20N4O6 [extracellular space] -> MNXM1 [cytosol_7] + MNXM270 [cytosol_7]
   Genes: HLX49_RS09280 or HLX49_RS09865 or HLX49_RS10080 or HLX49_RS15045 or (HLX49_RS09290 and HLX49_RS09280)

3004. MNXR104291_e7
   H+ [extracellular space] + D-Sorbitol [extracellular space] -> MNXM1 [cytosol_7] + MNXM736685 [cytosol_7]
   Genes: HLX49_RS02825 or (HLX49_RS00315 and HLX49_RS16075)

3005. MNXR162653_e7
   Serine-glutamine-glycine tripeptide [extracellular space] + H2O [cytosol_7] + MNXM3 [cytosol_7] -> MNXM1 [cytosol_7] + MNXM9 [cytosol_7] + MNXM40333 [cytosol_7] + MNXM1094117 [cytosol_7]
   Genes: HLX49_RS03725

3006. MNXR162684_e7
   Iron bound extracellular staphyloferrin B [extracellular space] + H2O [cytosol_7] + MNXM3 [cytosol_7] -> MNXM1 [cytosol_7] + MNXM9 [cytosol_7] + MNXM40333 [cytosol_7] + MNXM726711 [cytosol_7] + MNXM1094149 [cytosol_7]
   Genes: HLX49_RS06405

3007. MNXR157121_e7
   MNXM1094149 [cytosol_7] -> Staphyloferrin B [extracellular space]
   Genes: HLX49_RS08370 and HLX49_RS08375

3008. MNXR162685_e7
   Iron bound extracellular staphyloferrin A [extracellular space] + H2O [cytosol_7] + MNXM3 [cytosol_7] -> MNXM1 [cytosol_7] + MNXM9 [cytosol_7] + MNXM40333 [cytosol_7] + MNXM726711 [cytosol_7] + MNXM1105063 [cytosol_7]
   Genes: HLX49_RS07005

3009. MNXR162683_e7
   H2O [cytosol_7] + MNXM3 [cytosol_7] + MNXM1105063 [cytosol_7] -> Staphyloferrin A [extracellular space] + MNXM1 [cytosol_7] + MNXM9 [cytosol_7] + MNXM40333 [cytosol_7]
   Genes: HLX49_RS02175 or HLX49_RS03320

3010. MNXR157120_e7
   MNXM1105063 [cytosol_7] -> Staphyloferrin A [extracellular space]
   Genes: HLX49_RS08370 and HLX49_RS08380 and HLX49_RS08375

3011. MNXR104466_e7
   H+ [extracellular space] + Sulfate [extracellular space] -> MNXM1 [cytosol_7] + MNXM58 [cytosol_7]
   Genes: HLX49_RS00895

3012. MNXR188886_e7
   H+ [extracellular space] + Sucrose [extracellular space] -> MNXM1 [cytosol_7] + MNXM1104180 [cytosol_7]
   Genes: HLX49_RS09535

3013. MNXR104655_e7
   Sulfate [extracellular space] + H2O [cytosol_7] + MNXM3 [cytosol_7] -> MNXM1 [cytosol_7] + MNXM9 [cytosol_7] + MNXM40333 [cytosol_7] + MNXM58 [cytosol_7]
   Genes: HLX49_RS14005

3014. MNXR104732_e7
   Taurine [extracellular space] + H2O [cytosol_7] + MNXM3 [cytosol_7] -> MNXM1 [cytosol_7] + MNXM9 [cytosol_7] + MNXM40333 [cytosol_7] + MNXM282 [cytosol_7]
   Genes: HLX49_RS16255

3015. MNXR104780_e7
   Tetrathionate [extracellular space] + MNXM558 [cytosol_7] -> 2 H+ [extracellular space] + 2 Thiosulfate [extracellular space] + MNXM2178 [cytosol_7]
   Genes: HLX49_RS07160

3016. MNXR104781_e7
   Tetrathionate [extracellular space] + MNXM191 [cytosol_7] -> 2 H+ [extracellular space] + 2 Thiosulfate [extracellular space] + MNXM232 [cytosol_7]
   Genes: HLX49_RS14005

3017. MNXR104818_e7
   H+ [extracellular space] + MNXM420 [extracellular space] -> MNXM1 [cytosol_7] + MNXM420 [cytosol_7]
   Genes: HLX49_RS03075

3018. MNXR104819_e7
   Sodium [extracellular space] + MNXM420 [extracellular space] -> MNXM27 [cytosol_7] + MNXM420 [cytosol_7]
   Genes: HLX49_RS08270 or HLX49_RS12760

3019. MNXR188928_e7
   Trehalose [extracellular space] + H2O [cytosol_7] + MNXM3 [cytosol_7] -> MNXM1 [cytosol_7] + MNXM9 [cytosol_7] + MNXM40333 [cytosol_7] + MNXM1106022 [cytosol_7]
   Genes: HLX49_RS14175

3020. MNXR104974_e7
   MNXM1871 [extracellular space] + MNXM191 [cytosol_7] -> Thiosulfate [extracellular space] + Sulfite [extracellular space] + 4 MNXM1 [cytosol_7] + MNXM232 [cytosol_7]
   Genes: HLX49_RS02635 or HLX49_RS15840

3021. MNXR146723_e7
   H+ [extracellular space] + MNXM1105965 [extracellular space] -> MNXM1 [cytosol_7] + MNXM1105965 [cytosol_7]
   Genes: HLX49_RS10020 or HLX49_RS10540

3022. MNXR188992_e7
   H+ [extracellular space] + Uridine [extracellular space] -> MNXM1 [cytosol_7] + MNXM1103104 [cytosol_7]

3023. MNXR146809_e7
   MNXM617 [extracellular space] -> MNXM617 [cytosol_7]

3024. MNXR102849_e7
   Sodium [extracellular space] + Phosphate [extracellular space] -> MNXM9 [cytosol_7] + MNXM27 [cytosol_7]

3025. MNXR98641_e7_r
   H2O [cytosol_7] -> H2O [extracellular space]
   Genes: HLX49_RS14145 or HLX49_RS14140

3026. export_MNXM26_7
   MNXM26 [cytosol_7] -> Acetate [extracellular space]

3027. export_MNXM39_7
   MNXM39 [cytosol_7] -> Formate [extracellular space]

3028. export_WATER_7
   H2O [cytosol_7] -> H2O [extracellular space]

3029. MNXR94675_e2
   1,2-Diacyl-sn-glycerol (didodecanoyl, n-C12:0) [extracellular space] -> MNXM4939 [cytosol_2]

3030. MNXR94676_e2
   1,2-Diacyl-sn-glycerol (ditetradecanoyl, n-C14:0) [extracellular space] -> MNXM2902 [cytosol_2]

3031. MNXR94677_e2
   1,2-Diacyl-sn-glycerol (ditetradec-7-enoyl, n-C14:1) [extracellular space] -> MNXM4940 [cytosol_2]

3032. MNXR94678_e2
   1,2-Diacyl-sn-glycerol (dihexadecanoyl, n-C16:0) [extracellular space] -> MNXM3132 [cytosol_2]

3033. MNXR94679_e2
   1,2-Diacyl-sn-glycerol (dihexadec-9-enoyl, n-C16:1) [extracellular space] -> MNXM3774 [cytosol_2]

3034. MNXR94680_e2
   1,2-Diacyl-sn-glycerol (dioctadecanoyl, n-C18:0) [extracellular space] -> MNXM4217 [cytosol_2]

3035. MNXR94681_e2
   1,2-Diacyl-sn-glycerol (dioctadec-11-enoyl, n-C18:1) [extracellular space] -> MNXM3775 [cytosol_2]
   Genes: HLX44_RS18535

3036. MNXR94693_e2
   MNXM733515 [extracellular space] + MNXM3 [cytosol_2] + H2O [cytosol_2] -> MNXM40333 [cytosol_2] + MNXM9 [cytosol_2] + MNXM1 [cytosol_2] + MNXM733515 [cytosol_2]

3037. MNXR153845_e2
   H+ [extracellular space] + MNXM936 [extracellular space] -> MNXM1 [cytosol_2] + MNXM936 [cytosol_2]